Pathway: Biosynthesis of secondary metabolites - Dermatophagoides pteronyssinus (European house dust mite) (part 2 of 2)
KEGG pathway dpte01110
Organism: Dermatophagoides pteronyssinus (European house dust mite) (Eukaryotes > Animals > other Arthropods > Chelicerates)
Projected from a reference pathway through KEGG orthologs, so not all of it need apply to this organism.

[Further reactions]
- Phosphatidylethanolamine <=> 1,2-Diacyl-sn-glycerol. Phosphatidylethanolamine + H2O <=> 1,2-Diacyl-sn-glycerol + Ethanolamine phosphate (R02052, EC 3.1.4.62). Catalysed by sphingomyelin synthase / ceramide phosphoethanolamine synthase / phosphatidylethanolamine phospholipase C: 113794756, 113799401, 113799422; ceramide phosphoethanolamine synthase / phosphatidylethanolamine phospholipase C: 113799255.
- Phosphatidylethanolamine <=> 1,2-Diacyl-sn-glycerol. CDP-ethanolamine + 1,2-Diacyl-sn-glycerol <=> CMP + Phosphatidylethanolamine (R02057, EC 2.7.8.1). Catalysed by ethanolaminephosphotransferase: 113795852; choline/ethanolamine phosphotransferase: bbc (113795927).
- Phosphatidylserine <=> Phosphatidylethanolamine. Phosphatidylethanolamine + L-Serine <=> Phosphatidylserine + Ethanolamine (R07376, EC 2.7.8.29). Catalysed by phosphatidylserine synthase 2: 113793977.
- ADP <=> ATP. ATP + NDP <=> ADP + Nucleoside triphosphate (R00331, EC 2.7.4.6). Catalysed by nucleoside-diphosphate kinase: 113791536, awd (113799623).
- L-Ornithine <=> L-Glutamate 5-semialdehyde. L-Ornithine + 2-Oxoglutarate <=> L-Glutamate 5-semialdehyde + L-Glutamate (R00667, EC 2.6.1.13). Catalysed by ornithine--oxo-acid transaminase: Oat (113792948).
- L-Glutamate 5-semialdehyde <=> L-Glutamyl 5-phosphate. L-Glutamate 5-semialdehyde + Orthophosphate + NADP+ <=> L-Glutamyl 5-phosphate + NADPH + H+ (R03313, EC 1.2.1.41). Catalysed by delta-1-pyrroline-5-carboxylate synthetase: 113792476.
- L-Ornithine <=> Putrescine. L-Ornithine <=> Putrescine + CO2 (R00670, EC 4.1.1.17). Catalysed by ornithine decarboxylase: 113794304.
- S-Adenosylmethioninamine + Putrescine <=> Spermidine. S-Adenosylmethioninamine + Putrescine <=> 5'-Methylthioadenosine + Spermidine (R01920, EC 2.5.1.16). Catalysed by spermidine synthase: 113790930, SpdS (113798105).
- sn-Glycerol 3-phosphate <=> Glycerone phosphate. sn-Glycerol 3-phosphate + NAD+ <=> Glycerone phosphate + NADH + H+ (R00842, EC 1.1.1.8). Catalysed by glycerol-3-phosphate dehydrogenase (NAD+): Gpdh1 (113793658), 113794523.
- sn-Glycerol 3-phosphate <=> 1-Acyl-sn-glycerol 3-phosphate. sn-Glycerol 3-phosphate + Acyl-CoA <=> 1-Acyl-sn-glycerol 3-phosphate + CoA (R00851, EC 2.3.1.15). Catalysed by glycerol-3-phosphate O-acyltransferase 1/2: 113789527; glycerol-3-phosphate O-acyltransferase 3/4: 113797809, 113798162, 113798520.
- D-Ribulose 5-phosphate <=> D-Xylulose 5-phosphate (R01529, EC 5.1.3.1). Catalysed by ribulose-phosphate 3-epimerase: Rpe (113789764), 113799891.
- 4-Hydroxy-3-polyprenylbenzoate <=> 3,4-Dihydroxy-5-polyprenylbenzoate. 4-Hydroxy-3-polyprenylbenzoate + 2 Reduced [2Fe-2S] ferredoxin + Oxygen + 2 H+ <=> 3,4-Dihydroxy-5-polyprenylbenzoate + 2 Oxidized [2Fe-2S] ferredoxin + H2O (R08770, EC 1.14.15.45). Catalysed by 4-hydroxy-3-polyprenylbenzoate 5-hydroxylase / 2-methoxy-6-polyprenylphenol 4-hydroxylase: 113792336.
- 3,4-Dihydroxy-5-polyprenylbenzoate <=> 3-Methoxy-4-hydroxy-5-polyprenylbenzoate. 3,4-Dihydroxy-5-polyprenylbenzoate + S-Adenosyl-L-methionine <=> 3-Methoxy-4-hydroxy-5-polyprenylbenzoate + S-Adenosyl-L-homocysteine (R08771, EC 2.1.1.114). Catalysed by polyprenyldihydroxybenzoate methyltransferase / 3-demethylubiquinol 3-O-methyltransferase: 113789926.
- 3-Methoxy-4-hydroxy-5-polyprenylbenzoate <=> 2-Polyprenyl-6-methoxyphenol. 3-Methoxy-4-hydroxy-5-polyprenylbenzoate <=> 2-Polyprenyl-6-methoxyphenol + CO2 (R08772, EC 4.1.1.130). Catalysed by 4-hydroxy-3-methoxy-5-polyprenylbenzoate decarboxylase: Coq4 (113793559).
- 2-Polyprenyl-6-methoxyphenol <=> 2-Polyprenyl-6-methoxy-1,4-benzoquinone. 2-Polyprenyl-6-methoxyphenol + Oxygen <=> 2-Polyprenyl-6-methoxy-1,4-benzoquinone + H2O (R08773, EC 1.14.13.-). Catalysed by 4-hydroxy-3-polyprenylbenzoate 5-hydroxylase / 2-methoxy-6-polyprenylphenol 4-hydroxylase: 113792336.
- 2-Polyprenyl-3-methyl-6-methoxy-1,4-benzoquinone <=> 2-Polyprenyl-3-methyl-5-hydroxy-6-methoxy-1,4-benzoquinone. 2-Polyprenyl-3-methyl-6-methoxy-1,4-benzoquinone + Reduced acceptor + Oxygen <=> 2-Polyprenyl-3-methyl-5-hydroxy-6-methoxy-1,4-benzoquinone + Acceptor + H2O (R08775, EC 1.14.13.-). Catalysed by 3-demethoxyubiquinol 3-hydroxylase: Coq7.
- 2-Polyprenyl-3-methyl-5-hydroxy-6-methoxy-1,4-benzoquinone <=> Ubiquinone. 2-Polyprenyl-3-methyl-5-hydroxy-6-methoxy-1,4-benzoquinone + S-Adenosyl-L-methionine <=> Ubiquinone + S-Adenosyl-L-homocysteine (R08781, EC 2.1.1.64). Catalysed by polyprenyldihydroxybenzoate methyltransferase / 3-demethylubiquinol 3-O-methyltransferase: 113789926.
- 2-Polyprenyl-3-methyl-6-methoxy-1,4-benzoquinone <=> 2-Polyprenyl-3-methyl-5-hydroxy-6-methoxy-1,4-benzoquinone. 2-Polyprenyl-3-methyl-6-methoxy-1,4-benzoquinone + NADH + Oxygen <=> 2-Polyprenyl-3-methyl-5-hydroxy-6-methoxy-1,4-benzoquinone + NAD+ + H2O (R13408, EC 1.14.13.253). Catalysed by 3-demethoxyubiquinone 3-hydroxylase (NADH): Coq7.
- D-Fructose 6-phosphate <=> D-Fructose 1,6-bisphosphate. ATP + D-Fructose 6-phosphate <=> ADP + D-Fructose 1,6-bisphosphate (R00756, EC 2.7.1.11). Catalysed by 6-phosphofructokinase 1: Pfk (113794541), 113798301; 6-phosphofructokinase: 113788327.
- D-Fructose 1,6-bisphosphate <=> Glycerone phosphate + D-Glyceraldehyde 3-phosphate (R01068, EC 4.1.2.13). Catalysed by fructose-bisphosphate aldolase, class I: Ald1 (113789739); fructose-bisphosphate aldolase, class II: 113792320, 113796712.
- D-Glyceraldehyde 3-phosphate <=> Glycerone phosphate (R01015, EC 5.3.1.1). Catalysed by triosephosphate isomerase (TIM): 113788601, 113792354, Tpi (113792870).
- D-Glyceraldehyde 3-phosphate <=> 3-Phospho-D-glyceroyl phosphate. D-Glyceraldehyde 3-phosphate + Orthophosphate + NAD+ <=> 3-Phospho-D-glyceroyl phosphate + NADH + H+ (R01061, EC 1.2.1.12). Catalysed by glyceraldehyde 3-phosphate dehydrogenase (phosphorylating): 113796658, 113798104.
- D-Glyceraldehyde 3-phosphate + D-Fructose 6-phosphate <=> D-Erythrose 4-phosphate + D-Xylulose 5-phosphate. D-Fructose 6-phosphate + D-Glyceraldehyde 3-phosphate <=> D-Erythrose 4-phosphate + D-Xylulose 5-phosphate (R01067, EC 2.2.1.1). Catalysed by transketolase: 113795506.
- D-Glyceraldehyde 3-phosphate + Sedoheptulose 7-phosphate <=> D-Xylulose 5-phosphate + D-Ribose 5-phosphate. Sedoheptulose 7-phosphate + D-Glyceraldehyde 3-phosphate <=> D-Ribose 5-phosphate + D-Xylulose 5-phosphate (R01641, EC 2.2.1.1). Catalysed by transketolase: 113795506.
- D-Ribose 5-phosphate <=> 5-Phospho-alpha-D-ribose 1-diphosphate. ATP + D-Ribose 5-phosphate <=> AMP + 5-Phospho-alpha-D-ribose 1-diphosphate (R01049, EC 2.7.6.1). Catalysed by ribose-phosphate pyrophosphokinase: 113788703, Prps (113798346).
- D-Ribose 5-phosphate <=> D-Ribulose 5-phosphate (R01056, EC 5.3.1.6). Catalysed by ribose 5-phosphate isomerase A: Rpi (113795094).
- D-Glyceraldehyde 3-phosphate + Sedoheptulose 7-phosphate <=> D-Erythrose 4-phosphate + D-Fructose 6-phosphate. Sedoheptulose 7-phosphate + D-Glyceraldehyde 3-phosphate <=> D-Erythrose 4-phosphate + D-Fructose 6-phosphate (R08575, EC 2.2.1.2). Catalysed by transaldolase: Taldo (113798210).
- D-Fructose 6-phosphate <=> D-Fructose 1,6-bisphosphate. D-Fructose 1,6-bisphosphate + H2O <=> D-Fructose 6-phosphate + Orthophosphate (R00762, EC 3.1.3.11). Catalysed by fructose-1,6-bisphosphatase I: fbp (113798068).
- D-Fructose 6-phosphate <=> D-Fructose 1,6-bisphosphate. Diphosphate + D-Fructose 6-phosphate <=> Orthophosphate + D-Fructose 1,6-bisphosphate (R00764, EC 2.7.1.90). Catalysed by diphosphate-dependent phosphofructokinase: 113795320, 113796147.
- 2-Oxoadipate <=> Glutaryl-CoA. 2-Oxoadipate + CoA + NAD+ <=> Glutaryl-CoA + CO2 + NADH + H+ (R01933, EC 1.2.1.-). Catalysed by dihydrolipoyl dehydrogenase: 113797935; 2-oxoglutarate dehydrogenase E2 component (dihydrolipoamide succinyltransferase): 113794249; 2-oxoadipate dehydrogenase E1 component: 113789891.
- Glutaryl-CoA <=> Crotonoyl-CoA. Glutaryl-CoA + Electron-transferring flavoprotein <=> Crotonoyl-CoA + Reduced electron-transferring flavoprotein + CO2 (R02488, EC 1.3.8.6). Catalysed by glutaryl-CoA dehydrogenase: 113794194.
- L-2-Aminoadipate 6-semialdehyde <=> N6-(L-1,3-Dicarboxypropyl)-L-lysine. N6-(L-1,3-Dicarboxypropyl)-L-lysine + NAD+ + H2O <=> L-Glutamate + L-2-Aminoadipate 6-semialdehyde + NADH + H+ (R02313, EC 1.5.1.9). Catalysed by alpha-aminoadipic semialdehyde synthase: LKRSDH (113793337).
- N6-(L-1,3-Dicarboxypropyl)-L-lysine <=> L-Lysine. N6-(L-1,3-Dicarboxypropyl)-L-lysine + NADP+ + H2O <=> L-Lysine + 2-Oxoglutarate + NADPH + H+ (R00716, EC 1.5.1.8). Catalysed by alpha-aminoadipic semialdehyde synthase: LKRSDH.
- L-2-Aminoadipate <=> L-2-Aminoadipate 6-semialdehyde. L-2-Aminoadipate 6-semialdehyde + NAD+ + H2O <=> L-2-Aminoadipate + NADH + H+ (R03102, EC 1.2.1.31). Catalysed by aldehyde dehydrogenase family 7 member A1: Aldh7A1.
- L-2-Aminoadipate <=> L-2-Aminoadipate 6-semialdehyde. L-2-Aminoadipate 6-semialdehyde + NADP+ + H2O <=> L-2-Aminoadipate + NADPH + H+ (R03103, EC 1.2.1.31). Catalysed by aldehyde dehydrogenase family 7 member A1: Aldh7A1.
- Cephalosporin C <=> (7R)-7-(5-Carboxy-5-oxopentanoyl)aminocephalosporinate. Cephalosporin C + H2O + Oxygen <=> (7R)-7-(5-Carboxy-5-oxopentanoyl)aminocephalosporinate + Ammonia + Hydrogen peroxide (R07400, EC 1.4.3.3). Catalysed by D-amino-acid oxidase: Daao2 (113798812).
- S-Adenosyl-L-methionine <=> S-Adenosylmethioninamine. S-Adenosyl-L-methionine + H+ <=> S-Adenosylmethioninamine + CO2 (R00178, EC 4.1.1.50). Catalysed by S-adenosylmethionine decarboxylase: SamDC (113789776).
- L-Arginine <=> Urea + L-Ornithine. L-Arginine + H2O <=> L-Ornithine + Urea (R00551, EC 3.5.3.1). Catalysed by arginase: arg (113794270).
- L-Arginine <=> L-Citrulline. 2 L-Arginine + 4 Oxygen + 3 NADPH + 3 H+ <=> 2 Nitric oxide + 2 L-Citrulline + 3 NADP+ + 4 H2O (R00557, EC 1.14.13.39). Catalysed by nitric-oxide synthase, brain: Nos (113792010).
- Propanoyl-CoA <=> (S)-Methylmalonyl-CoA. ATP + Propanoyl-CoA + HCO3- <=> ADP + Orthophosphate + (S)-Methylmalonyl-CoA (R01859, EC 6.4.1.3). Catalysed by propionyl-CoA carboxylase alpha subunit: 113797824; propionyl-CoA carboxylase beta subunit: 113798714.
- Isocitrate <=> 2-Oxoglutarate. Isocitrate + NAD+ <=> 2-Oxoglutarate + CO2 + NADH + H+ (R00709, EC 1.1.1.41). Catalysed by isocitrate dehydrogenase (NAD+): Idh3g (113789780), Idh3b (113797315), Idh3a (113799515).
- Isocitrate <=> Oxalosuccinate. Isocitrate + NADP+ <=> Oxalosuccinate + NADPH + H+ (R01899, EC 1.1.1.42). Catalysed by isocitrate dehydrogenase: 113789067, 113793074.
- Oxalosuccinate <=> 2-Oxoglutarate. Oxalosuccinate <=> 2-Oxoglutarate + CO2 (R00268, EC 1.1.1.42). Catalysed by isocitrate dehydrogenase: 113789067, 113793074.
- (S)-Malate <=> Fumarate. (S)-Malate <=> Fumarate + H2O (R01082, EC 4.2.1.2). Catalysed by fumarate hydratase, class II: 113794676, 113797544.
- D-Glucose 1-phosphate <=> alpha-D-Glucose 6-phosphate (R00959, EC 5.4.2.2). Catalysed by phosphoglucomutase: Pgm1 (113797254); phosphoglucomutase / phosphopentomutase: 113796663, Pgm2a (113799233).
- alpha-D-Glucose 6-phosphate <=> beta-D-Glucose 6-phosphate (R02739, EC 5.3.1.9). Catalysed by glucose-6-phosphate isomerase: 113796682, Pgi (113798738), 113799007.
- beta-D-Glucose 6-phosphate <=> D-Glucono-1,5-lactone 6-phosphate. beta-D-Glucose 6-phosphate + NADP+ <=> D-Glucono-1,5-lactone 6-phosphate + NADPH + H+ (R02736, EC 1.1.1.363, 1.1.1.49). Catalysed by glucose-6-phosphate 1-dehydrogenase: 113797088, 113799752.
- D-Glucono-1,5-lactone 6-phosphate <=> 6-Phospho-D-gluconate. D-Glucono-1,5-lactone 6-phosphate + H2O <=> 6-Phospho-D-gluconate (R02035, EC 3.1.1.31). Catalysed by 6-phosphogluconolactonase: 113796687, Pgls (113797452).
- 6-Phospho-D-gluconate <=> D-Ribulose 5-phosphate. 6-Phospho-D-gluconate + NADP+ <=> D-Ribulose 5-phosphate + CO2 + NADPH + H+ (R01528, EC 1.1.1.44). Catalysed by 6-phosphogluconate dehydrogenase: 113788659, Pgd (113794111), 113794481.
- 6-Phospho-D-gluconate <=> D-Ribulose 5-phosphate. 6-Phospho-D-gluconate + NAD+ <=> D-Ribulose 5-phosphate + CO2 + NADH + H+ (R10221, EC 1.1.1.343). Catalysed by 6-phosphogluconate dehydrogenase: 113788659, Pgd, 113794481.
- beta-D-Glucose 6-phosphate <=> D-Glucono-1,5-lactone 6-phosphate. beta-D-Glucose 6-phosphate + NAD+ <=> D-Glucono-1,5-lactone 6-phosphate + NADH + H+ (R10907, EC 1.1.1.363). Catalysed by glucose-6-phosphate 1-dehydrogenase: 113797088, 113799752.
- alpha-D-Glucose 6-phosphate <=> beta-D-Fructose 6-phosphate (R02740, EC 5.3.1.9). Catalysed by glucose-6-phosphate isomerase: 113796682, Pgi, 113799007.
- alpha-D-Glucose 6-phosphate <=> D-Fructose 6-phosphate (R13199, EC 5.3.1.9). Catalysed by glucose-6-phosphate isomerase: 113796682, Pgi, 113799007.
- D-Glucose 1-phosphate <=> D-Glucose 6-phosphate (R08639, EC 5.4.2.2). Catalysed by phosphoglucomutase: Pgm1.
- D-Glucose 6-phosphate <=> D-Glucose. ATP + D-Glucose <=> ADP + D-Glucose 6-phosphate (R00299, EC 2.7.1.1). Catalysed by hexokinase: 113790255, 113796782, 113797155.
- D-Glucono-1,5-lactone <=> D-Gluconic acid. D-Glucono-1,5-lactone + H2O <=> D-Gluconic acid (R01519, EC 3.1.1.17). Catalysed by gluconolactonase: 113798884.
- D-Gluconic acid <=> 6-Phospho-D-gluconate. ATP + D-Gluconic acid <=> ADP + 6-Phospho-D-gluconate (R01737, EC 2.7.1.12). Catalysed by gluconokinase: 113792753.
- D-Glucose 6-phosphate <=> D-Fructose 6-phosphate (R00771, EC 5.3.1.9). Catalysed by glucose-6-phosphate isomerase: 113796682, Pgi, 113799007.
- D-Glucose 6-phosphate <=> 1D-myo-Inositol 3-phosphate (R07324, EC 5.5.1.4). Catalysed by myo-inositol-1-phosphate synthase: Inos (113790539).
- 1D-myo-Inositol 3-phosphate <=> myo-Inositol. 1D-myo-Inositol 3-phosphate + H2O <=> myo-Inositol + Orthophosphate (R01187, EC 3.1.3.25). Catalysed by myo-inositol-1(or 4)-monophosphatase: 113795290, 113797004.
- Starch <=> D-Glucose 1-phosphate. Starch + Orthophosphate <=> Amylose + D-Glucose 1-phosphate (R02111, EC 2.4.1.1). Catalysed by glycogen phosphorylase: 113796178, Glyp (113796895); glycogen debranching enzyme: 113790974.
- Starch <=> Maltose + Dextrin. Starch <=> Dextrin + Maltose (R02112, EC 3.2.1.1). Catalysed by alpha-amylase: 113799864, 113799873.
- Maltodextrin <=> Maltose. Maltodextrin + H2O <=> Maltose (R11262, EC 3.2.1.1). Catalysed by alpha-amylase: 113799864, 113799873.
- alpha,alpha-Trehalose <=> D-Glucose. alpha,alpha-Trehalose + H2O <=> 2 D-Glucose (R00010, EC 3.2.1.28). Catalysed by alpha,alpha-trehalase: 113796665, 113798997.
- Succinate <=> Succinyl-CoA. GTP + Succinate + CoA <=> GDP + Orthophosphate + Succinyl-CoA (R00432, EC 6.2.1.4). Catalysed by succinyl-CoA synthetase alpha subunit: Scsalpha1 (113794983); succinyl-CoA synthetase beta subunit: ScsbetaA (113793781), 113799743.
- Succinate <=> Succinyl-CoA. ITP + Succinate + CoA <=> IDP + Orthophosphate + Succinyl-CoA (R00727, EC 6.2.1.4). Catalysed by succinyl-CoA synthetase alpha subunit: Scsalpha1; succinyl-CoA synthetase beta subunit: ScsbetaA, 113799743.
- Succinate <=> Fumarate. Quinone + Succinate <=> Hydroquinone + Fumarate (R02164, EC 1.3.5.1). Catalysed by succinate dehydrogenase (ubiquinone) flavoprotein subunit: SdhA (113791554); succinate dehydrogenase (ubiquinone) iron-sulfur subunit: 113789859; succinate dehydrogenase (ubiquinone) cytochrome b560 subunit: 113791665; succinate dehydrogenase (ubiquinone) membrane anchor subunit: SdhD (113798404).
- L-Threonine <=> 2-Oxobutanoate. L-Threonine <=> 2-Oxobutanoate + Ammonia (R00996, EC 4.3.1.19). Catalysed by L-serine/L-threonine ammonia-lyase: 113790729.
- Fe-coproporphyrin III <=> Coproporphyrin III. Fe-coproporphyrin III + 2 H+ <=> Coproporphyrin III + Fe2+ (R11329, EC 4.99.1.9). Catalysed by protoporphyrin/coproporphyrin ferrochelatase: FeCH.
- Aminofructose 6-phosphate <=> Iminoerythrose 4-phosphate. Aminofructose 6-phosphate + D-Ribose 5-phosphate <=> Iminoerythrose 4-phosphate + Sedoheptulose 7-phosphate (R06590, EC 2.2.1.1). Catalysed by transketolase: 113795506.
- AMP <=> ADP. ADP + H2O <=> AMP + Orthophosphate (R00122, EC 3.6.1.5). Catalysed by apyrase: 113798542.
- AMP <=> ADP. ATP + AMP <=> 2 ADP (R00127, EC 2.7.4.3). Catalysed by adenylate kinase: Ak2 (113789762), 113795379, 113796078, 113798963; adenylate kinase: 113788681.
- AMP <=> IMP. AMP + H2O <=> IMP + Ammonia (R00181, EC 3.5.4.6). Catalysed by AMP deaminase: AMPdeam (113794000).
- IMP <=> 1-(5'-Phosphoribosyl)-5-formamido-4-imidazolecarboxamide. IMP + H2O <=> 1-(5'-Phosphoribosyl)-5-formamido-4-imidazolecarboxamide (R01127, EC 3.5.4.10). Catalysed by phosphoribosylaminoimidazolecarboxamide formyltransferase / IMP cyclohydrolase: 113799496.
- IMP <=> Xanthosine 5'-phosphate. IMP + NAD+ + H2O <=> Xanthosine 5'-phosphate + NADH + H+ (R01130, EC 1.1.1.205). Catalysed by IMP dehydrogenase: ras (113797109).
- Xanthosine 5'-phosphate <=> Xanthine. Xanthosine 5'-phosphate + Diphosphate <=> Xanthine + 5-Phospho-alpha-D-ribose 1-diphosphate (R02142, EC 2.4.2.8). Catalysed by hypoxanthine phosphoribosyltransferase: 113793928, 113796133.
- Xanthosine 5'-phosphate <=> Xanthosine. Xanthosine 5'-phosphate + H2O <=> Xanthosine + Orthophosphate (R02719, EC 3.1.3.5). Catalysed by 5'-nucleotidase: 113795678, 113795788.
- Xanthosine <=> Xanthine. Xanthosine + Orthophosphate <=> Xanthine + alpha-D-Ribose 1-phosphate (R02297, EC 2.4.2.1). Catalysed by purine-nucleoside phosphorylase: 113790283.
- AMP <=> ADP. Nucleoside triphosphate + AMP <=> NDP + ADP (R00333, EC 2.7.4.10). Catalysed by nucleoside-triphosphate--adenylate kinase: Ak3 (113789589).
- L-Asparagine <=> L-Aspartate. L-Asparagine + H2O <=> L-Aspartate + Ammonia (R00485, EC 3.5.1.1). Catalysed by L-asparaginase / beta-aspartyl-peptidase: 113790520.
- Sulfate <=> Adenylyl sulfate. ATP + Sulfate <=> Diphosphate + Adenylyl sulfate (R00529, EC 2.7.7.4). Catalysed by 3'-phosphoadenosine 5'-phosphosulfate synthase: Papss (113791870).
- L-Asparagine <=> L-Aspartate. ATP + L-Aspartate + L-Glutamine + H2O <=> AMP + Diphosphate + L-Asparagine + L-Glutamate (R00578, EC 6.3.5.4). Catalysed by asparagine synthase (glutamine-hydrolysing): AsnS (113795029), 113799841.
- Ethanol <=> Acetaldehyde. Ethanol + NAD+ <=> Acetaldehyde + NADH + H+ (R00754, EC 1.1.1.1). Catalysed by S-(hydroxymethyl)glutathione dehydrogenase / alcohol dehydrogenase: Fdh (113798740).
- 5-Phosphoribosylamine <=> 5-Phospho-alpha-D-ribose 1-diphosphate. 5-Phosphoribosylamine + Diphosphate + L-Glutamate <=> L-Glutamine + 5-Phospho-alpha-D-ribose 1-diphosphate + H2O (R01072, EC 2.4.2.14). Catalysed by amidophosphoribosyltransferase: 113797921.
- L-Leucine <=> 4-Methyl-2-oxopentanoate. L-Leucine + 2-Oxoglutarate <=> 4-Methyl-2-oxopentanoate + L-Glutamate (R01090, EC 2.6.1.42). Catalysed by branched-chain amino acid aminotransferase: Bcat.
- Butanoyl-CoA <=> Crotonoyl-CoA. Butanoyl-CoA + FAD <=> FADH2 + Crotonoyl-CoA (R01175, EC 1.3.3.6, 1.3.8.7). Catalysed by acyl-CoA oxidase: 113794175; acyl-CoA dehydrogenase: Mcad (113789833), 113797959; short-chain 2-methylacyl-CoA dehydrogenase: 113793263.
- alpha-D-Glucose <=> beta-D-Glucose (R01602, EC 5.1.3.3). Catalysed by aldose 1-epimerase: 113798702.
- beta-D-Glucose <=> beta-D-Glucose 6-phosphate. ATP + beta-D-Glucose <=> ADP + beta-D-Glucose 6-phosphate (R01600, EC 2.7.1.1). Catalysed by hexokinase: 113790255, 113796782, 113797155.
- beta-D-Glucose <=> beta-D-Glucose 6-phosphate. beta-D-Glucose + ADP <=> beta-D-Glucose 6-phosphate + AMP (R09086, EC 2.7.1.147). Catalysed by ADP-dependent glucokinase: 113796635.
- alpha-D-Glucose <=> alpha-D-Glucose 6-phosphate. ATP + alpha-D-Glucose <=> ADP + alpha-D-Glucose 6-phosphate (R01786, EC 2.7.1.1). Catalysed by hexokinase: 113790255, 113796782, 113797155.
- (S)-3-Hydroxybutanoyl-CoA <=> Acetoacetyl-CoA. (S)-3-Hydroxybutanoyl-CoA + NAD+ <=> Acetoacetyl-CoA + NADH + H+ (R01975, EC 1.1.1.35). Catalysed by 3-hydroxyacyl-CoA dehydrogenase: 113794498, 113794509.
- 2-Hexaprenyl-3-methyl-5-hydroxy-6-methoxy-1,4-benzoquinone <=> Ubiquinone-6. 2-Hexaprenyl-3-methyl-5-hydroxy-6-methoxy-1,4-benzoquinone + S-Adenosyl-L-methionine <=> Ubiquinone-6 + S-Adenosyl-L-homocysteine (R02175, EC 2.1.1.64). Catalysed by polyprenyldihydroxybenzoate methyltransferase / 3-demethylubiquinol 3-O-methyltransferase: 113789926.
- Bilirubin beta-diglucuronide <=> D-Urobilinogen. Bilirubin beta-diglucuronide + 2 H2O + 3 Reduced acceptor <=> D-Urobilinogen + 2 D-Glucuronate + 3 Acceptor (R04979, EC 3.2.1.31). Catalysed by beta-glucuronidase: 113794176.
- Long-chain acyl-CoA <=> Long-chain alcohol. Long-chain acyl-CoA + 2 NADPH + 2 H+ <=> Long-chain alcohol + 2 NADP+ + CoA (R10104, EC 1.2.1.84). Catalysed by alcohol-forming fatty acyl-CoA reductase: 113789722, 113790334, 113790353, 113790473, 113790555, 113790557, 113793315, 113796050, 113796567, 113798554.
- (S)-3-Hydroxybutanoyl-CoA <=> Crotonoyl-CoA. (S)-3-Hydroxybutanoyl-CoA <=> Crotonoyl-CoA + H2O (R03026, EC 4.2.1.17). Catalysed by enoyl-CoA hydratase: Echs1 (113793051); enoyl-CoA hydratase / long-chain 3-hydroxyacyl-CoA dehydrogenase: Mtpalpha (113799485).
- (S)-2-Methylbutanoyl-CoA <=> 2-Methylbut-2-enoyl-CoA. (S)-2-Methylbutanoyl-CoA + Acceptor <=> 2-Methylbut-2-enoyl-CoA + Reduced acceptor (R03172, EC 1.3.8.5, 1.3.8.7). Catalysed by acyl-CoA dehydrogenase: Mcad, 113797959; short-chain 2-methylacyl-CoA dehydrogenase: 113793263.
- Links (S)-2-Methylbutanoyl-CoA and CoA. (S)-2-Methylbutanoyl-CoA + Enzyme N6-(dihydrolipoyl)lysine <=> CoA + [Dihydrolipoyllysine-residue (2-methylpropanoyl)transferase] S-(2-methylbutanoyl)dihydrolipoyllysine (R03174, EC 2.3.1.168). Catalysed by 2-oxoisovalerate dehydrogenase E2 component (dihydrolipoyl transacylase): Dbct (113789500).
- 5-Phosphoribosylamine <=> 5'-Phosphoribosylglycinamide. ATP + 5-Phosphoribosylamine + Glycine <=> ADP + Orthophosphate + 5'-Phosphoribosylglycinamide (R04144, EC 6.3.4.13). Catalysed by phosphoribosylamine--glycine ligase / phosphoribosylglycinamide formyltransferase / phosphoribosylformylglycinamidine cyclo-ligase: Gart (113797879).
- 5'-Phosphoribosylglycinamide <=> 5'-Phosphoribosyl-N-formylglycinamide. 10-Formyltetrahydrofolate + 5'-Phosphoribosylglycinamide <=> Tetrahydrofolate + 5'-Phosphoribosyl-N-formylglycinamide (R04325, EC 2.1.2.2). Catalysed by phosphoribosylamine--glycine ligase / phosphoribosylglycinamide formyltransferase / phosphoribosylformylglycinamidine cyclo-ligase: Gart.
- 5'-Phosphoribosyl-N-formylglycinamide <=> 2-(Formamido)-N1-(5'-phosphoribosyl)acetamidine. ATP + 5'-Phosphoribosyl-N-formylglycinamide + L-Glutamine + H2O <=> ADP + Orthophosphate + 2-(Formamido)-N1-(5'-phosphoribosyl)acetamidine + L-Glutamate (R04463, EC 6.3.5.3). Catalysed by phosphoribosylformylglycinamidine synthase: Pfas (113798057).
- 2-(Formamido)-N1-(5'-phosphoribosyl)acetamidine <=> Aminoimidazole ribotide. ATP + 2-(Formamido)-N1-(5'-phosphoribosyl)acetamidine <=> ADP + Orthophosphate + Aminoimidazole ribotide (R04208, EC 6.3.3.1). Catalysed by phosphoribosylamine--glycine ligase / phosphoribosylglycinamide formyltransferase / phosphoribosylformylglycinamidine cyclo-ligase: Gart.
- 1-(5-Phospho-D-ribosyl)-5-amino-4-imidazolecarboxylate <=> Aminoimidazole ribotide. 1-(5-Phospho-D-ribosyl)-5-amino-4-imidazolecarboxylate <=> Aminoimidazole ribotide + CO2 (R04209, EC 4.1.1.21). Catalysed by phosphoribosylaminoimidazole carboxylase / phosphoribosylaminoimidazole-succinocarboxamide synthase: Paics (113792963).
- 1-(5-Phospho-D-ribosyl)-5-amino-4-imidazolecarboxylate <=> 1-(5'-Phosphoribosyl)-5-amino-4-(N-succinocarboxamide)-imidazole. ATP + 1-(5-Phospho-D-ribosyl)-5-amino-4-imidazolecarboxylate + L-Aspartate <=> ADP + Orthophosphate + 1-(5'-Phosphoribosyl)-5-amino-4-(N-succinocarboxamide)-imidazole (R04591, EC 6.3.2.6). Catalysed by phosphoribosylaminoimidazole carboxylase / phosphoribosylaminoimidazole-succinocarboxamide synthase: Paics.
- 1-(5'-Phosphoribosyl)-5-amino-4-(N-succinocarboxamide)-imidazole <=> 1-(5'-Phosphoribosyl)-5-amino-4-imidazolecarboxamide. 1-(5'-Phosphoribosyl)-5-amino-4-(N-succinocarboxamide)-imidazole <=> Fumarate + 1-(5'-Phosphoribosyl)-5-amino-4-imidazolecarboxamide (R04559, EC 4.3.2.2). Catalysed by adenylosuccinate lyase: Adsl (113792201).
- 1-(5'-Phosphoribosyl)-5-amino-4-imidazolecarboxamide <=> 1-(5'-Phosphoribosyl)-5-formamido-4-imidazolecarboxamide. 10-Formyltetrahydrofolate + 1-(5'-Phosphoribosyl)-5-amino-4-imidazolecarboxamide <=> Tetrahydrofolate + 1-(5'-Phosphoribosyl)-5-formamido-4-imidazolecarboxamide (R04560, EC 2.1.2.3). Catalysed by phosphoribosylaminoimidazolecarboxamide formyltransferase / IMP cyclohydrolase: 113799496.
- (2S,3S)-3-Hydroxy-2-methylbutanoyl-CoA <=> 2-Methylacetoacetyl-CoA. (2S,3S)-3-Hydroxy-2-methylbutanoyl-CoA + NAD+ <=> 2-Methylacetoacetyl-CoA + NADH + H+ (R04203, EC 1.1.1.178, 1.1.1.35). Catalysed by 3-hydroxyacyl-CoA dehydrogenase: 113794498, 113794509; 3-hydroxyacyl-CoA dehydrogenase / 3-hydroxy-2-methylbutyryl-CoA dehydrogenase: 113791783, scu (113798578).
- (2S,3S)-3-Hydroxy-2-methylbutanoyl-CoA <=> 2-Methylbut-2-enoyl-CoA. (2S,3S)-3-Hydroxy-2-methylbutanoyl-CoA <=> 2-Methylbut-2-enoyl-CoA + H2O (R04204, EC 4.2.1.17). Catalysed by enoyl-CoA hydratase: Echs1; enoyl-CoA hydratase / long-chain 3-hydroxyacyl-CoA dehydrogenase: Mtpalpha.
- alpha-D-Glucose <=> alpha-D-Glucose 6-phosphate. alpha-D-Glucose + ADP <=> alpha-D-Glucose 6-phosphate + AMP (R09085, EC 2.7.1.147). Catalysed by ADP-dependent glucokinase: 113796635.
- Very-long-chain (3R)-3-hydroxyacyl-CoA <=> Very-long-chain 3-oxoacyl-CoA. Very-long-chain (3R)-3-hydroxyacyl-CoA + NADP+ <=> Very-long-chain 3-oxoacyl-CoA + NADPH + H+ (R10826, EC 1.1.1.330). Catalysed by 17beta-estradiol 17-dehydrogenase / very-long-chain 3-oxoacyl-CoA reductase: 113790057, 113791371, 113791428, 113791430, 113791908, 113794733, 113799518, 113799587.
- Very-long-chain (3R)-3-hydroxyacyl-CoA <=> Very-long-chain trans-2,3-dehydroacyl-CoA. Very-long-chain (3R)-3-hydroxyacyl-CoA <=> Very-long-chain trans-2,3-dehydroacyl-CoA + H2O (R10827, EC 4.2.1.134). Catalysed by very-long-chain (3R)-3-hydroxyacyl-CoA dehydratase: Hacd1 (113789180), Hacd2 (113797446).
- Very-long-chain trans-2,3-dehydroacyl-CoA <=> Very-long-chain acyl-CoA. Very-long-chain acyl-CoA + NADP+ <=> Very-long-chain trans-2,3-dehydroacyl-CoA + NADPH + H+ (R10828, EC 1.3.1.93). Catalysed by very-long-chain enoyl-CoA reductase: 113796694, Sc2 (113799520).
- UDP-glucose <=> D-Glucose 1-phosphate. UTP + D-Glucose 1-phosphate <=> Diphosphate + UDP-glucose (R00289, EC 2.7.7.9). Catalysed by UTP--glucose-1-phosphate uridylyltransferase: UGP (113792097).
- UDP-glucose <=> Amylose. UDP-glucose + Amylose <=> UDP + Amylose (R00292, EC 2.4.1.11). Catalysed by glycogen synthase: GlyS (113790665); glycogenin: Gyg (113795658).
- D-Fructose <=> D-Fructose 6-phosphate. ATP + D-Fructose <=> ADP + D-Fructose 6-phosphate (R00760, EC 2.7.1.1). Catalysed by hexokinase: 113790255, 113796782, 113797155.
- Sucrose <=> D-Fructose. Sucrose + H2O <=> D-Fructose + D-Glucose (R00801, EC 3.2.1.20). Catalysed by lysosomal alpha-glucosidase: 113797543, 113797547, 113797548, 113799106.
- UDP-glucose <=> alpha,alpha'-Trehalose 6-phosphate. UDP-glucose + alpha-D-Glucose 6-phosphate <=> UDP + alpha,alpha'-Trehalose 6-phosphate (R02737, EC 2.4.1.15). Catalysed by trehalose 6-phosphate synthase/phosphatase: 113794460, 113796741.
- alpha,alpha'-Trehalose 6-phosphate <=> alpha,alpha-Trehalose. alpha,alpha'-Trehalose 6-phosphate + H2O <=> alpha,alpha-Trehalose + Orthophosphate (R02778, EC 3.1.3.12). Catalysed by trehalose 6-phosphate synthase/phosphatase: 113794460, 113796741.
- (S)-3-Methyl-2-oxopentanoic acid + Enzyme N6-(lipoyl)lysine <=> [Dihydrolipoyllysine-residue (2-methylpropanoyl)transferase] S-(2-methylbutanoyl)dihydrolipoyllysine + CO2 (R04225, EC 1.2.4.4). Catalysed by 2-oxoisovalerate dehydrogenase E1 component subunit alpha: 113793815, BckdhA (113796636); 2-oxoisovalerate dehydrogenase E1 component subunit beta: BckdhB (113790813).
- Enzyme N6-(dihydrolipoyl)lysine + NAD+ <=> Enzyme N6-(lipoyl)lysine + NADH + H+ (R07618, EC 1.8.1.4). Catalysed by dihydrolipoyl dehydrogenase: 113797935.

[Other genes on the map]
- 113793572: dihydrolipoyllysine-residue acetyltransferase component 1 of pyruvate dehydrogenase complex, mitochondrial-like [K13997]
- 113794240: inositol monophosphatase 3-like [K15759; EC 3.1.3.7]

[Modules complete in this genome]
- C10-C20 isoprenoid biosynthesis, non-plant eukaryotes (M00367)
